Fructose and mannose metabolism in Synechocystis sp. PCC 6803
Subsystem of iJN678_Published (opencobra/cobratoolbox), a genome-scale metabolic model of Synechocystis sp. PCC 6803. It holds 8 reactions and 12 genes.

reaction | equation | compartment | EC | gene rule | PMID
D-Fructose 1-phosphate D-glyceraldehyde-3-phosphate-lyase | D-Fructose 1-phosphate ⇌ D-Glyceraldehyde + Dihydroxyacetone phosphate | cytosol | 4.1.2.13 | sll0018 | -
D-fructokinase // D-fructose(D-mannose)kinase // fructokinase // fructokinase (phosphorylating) | ATP + D-Fructose → ADP + H+ + D-Fructose 6-phosphate | cytosol | 2.7.1.1 | slr1448 | -
mannose-6-phosphate isomerase | D-Mannose 6-phosphate ⇌ D-Fructose 6-phosphate | cytosol | 5.4.2.8 | Slr0493 | -
mannose-1-phosphate guanylyltransferase | H+ + GTP + D-Mannose 1-phosphate → Diphosphate + GDP-D-mannose | cytosol | 2.7.7.13 | (sll1496) or (sll1558) | -
GDP-D-mannose dehydratase | GDP-D-mannose → H2O + GDP-4-dehydro-6-deoxy-D-mannose | cytosol | 4.2.1.47 | sll1212 or slr1072 | -
GDP-L-fucose synthase | H+ + NADPH + GDP-4-dehydro-6-deoxy-D-mannose → NADP+ + GDP-L-fucose | cytosol | 1.1.1.271 | sll1213 | -
mannose-1-phosphate guanylyltransferase(GDP) | H+ + GDP + D-Mannose 1-phosphate → Phosphate + GDP-D-mannose | cytosol | 2.7.7.22 | sll1370 or slr0493 or slr2074 | -
phosphomannomutase | D-Mannose 1-phosphate ⇌ D-Mannose 6-phosphate | cytosol | 5.4.2.8 | sll1496 or slr1334 | -

Genes: sll0018, sll1213, sll1212, slr1072, slr1448, sll1496, sll1558, sll1370, slr0493, slr2074, Slr0493, slr1334